L-idonate degradation in Agrobacterium fabrum str. C58
Subsystem of Agrobacterium_tumefaciens_str._C58_SEED_model (yw595/SEED), a genome-scale metabolic model of Agrobacterium fabrum str. C58. It holds 3 reactions and 4 genes.
The model file names no subsystems; reactions are grouped by the subsystem or pathway that their identifiers have in BiGG, VMH, KEGG or MetaCyc, so a group may be only a fragment of its pathway.

1. L-Idonate:NADP oxidoreductase, EC 1.1.1.128
   NADP + L-Idonate <=> NADPH + H+ + 5-Dehydrogluconate  (cytosol)
   Genes: (peg.1431) or (peg.3903)

2. L-Idonate:NAD oxidoreductase, EC 1.1.1.264
   NAD + L-Idonate <=> NADH + H+ + 5-Dehydrogluconate  (cytosol)
   Genes: (peg.1431) or (peg.3903)

3. D-Gluconate:NADP+ 5-oxidoreductase, EC 1.1.1.69
   NADP + GLCN <=> NADPH + H+ + 5-Dehydrogluconate  (cytosol)
   Genes: (peg.3902) or (peg.1430)